adenosine nucleotides degradation I in Roseibium suaedae
Subsystem of Roseibium_suaedae (AuReMe/HoloInteract), a genome-scale metabolic model of Roseibium suaedae. It holds 4 reactions and 5 genes.

reaction | equation | compartment | EC | gene rule | PMID
IMP-DEHYDROG-RXN: IMP dehydrogenase | IMP + H2O + NAD+ <-> XMP + NADH + H+ | cytosol | - | BUA94_RS14255 | -
XMPXAN-RXN: bifunctional metallophosphatase/5'-nucleotidase | XMP + H2O -> xanthosine + phosphate | cytosol | - | BUA94_RS04900 | -
RXN-7682: xanthine dehydrogenase molybdopterin binding subunit | hypoxanthine + NAD+ + H2O -> xanthine + NADH + H+ | cytosol | - | (BUA94_RS22600) or (BUA94_RS22605) | -
RXN0-901: xanthine dehydrogenase molybdopterin binding subunit | xanthine + NAD+ + H2O <-> urate + NADH + H+ | cytosol | - | (BUA94_RS22600) or (BUA94_RS22605) or (BUA94_RS22595) | -